Pathway: Naphthalene degradation - Lactococcus lactis subsp. cremoris A76
KEGG pathway llr00626
Organism: Lactococcus lactis subsp. cremoris A76 (Prokaryotes > Bacteria > Bacilli > Lactococcus)
Projected from a reference pathway through KEGG orthologs, so not all of it need apply to this organism.
Class: Metabolism > Xenobiotics biodegradation and metabolism

[Reactions]
  1-Hydroxymethylnaphthalene => 1-Naphthaldehyde. 1-Hydroxymethylnaphthalene + NAD+ <=> 1-Naphthaldehyde + NADH + H+ (R06917, EC 1.1.1.1). Catalysed by acetaldehyde dehydrogenase / alcohol dehydrogenase: llh_12485; alcohol dehydrogenase, propanol-preferring: llh_3100.
  (2-Naphthyl)methanol => 2-Naphthaldehyde. (2-Naphthyl)methanol + NAD+ <=> 2-Naphthaldehyde + NADH + H+ (R06927, EC 1.1.1.1). Catalysed by acetaldehyde dehydrogenase / alcohol dehydrogenase: llh_12485; alcohol dehydrogenase, propanol-preferring: llh_3100.
